One subsystem of EMBL GEMs Peptoniphilus grossensis 35 6 1, a genome-scale metabolic model of Peptoniphilus grossensis 35 6 1: 3 reactions.
The model file names no subsystems; reactions are grouped by the subsystem or pathway that their identifiers have in BiGG, VMH, KEGG or MetaCyc, so a group may be only a fragment of its pathway.

- ATP + 7 Coenzyme A + 6 Flavin adenine dinucleotide oxidized + 6 H2O + 6 Nicotinamide adenine dinucleotide + Tetradecanoate (n-C14:0) => 7 Acetyl-CoA + AMP + 6 Flavin adenine dinucleotide reduced + 6 H+ + 6 Nicotinamide adenine dinucleotide - reduced + Diphosphate in the cytosol. Fatty acid oxidation (tetradecanoate), no gene assigned.
- ATP + 9 Coenzyme A + 8 Flavin adenine dinucleotide oxidized + 8 H2O + 8 Nicotinamide adenine dinucleotide + Octadecanoate (n-C18:0) => 9 Acetyl-CoA + AMP + 8 Flavin adenine dinucleotide reduced + 8 H+ + 8 Nicotinamide adenine dinucleotide - reduced + Diphosphate in the cytosol. Fatty acid oxidation (octadecanoate), no gene assigned.
- H2O + Phosphatidyl 1D myo inositol => 1,2-Diacyl-sn-glycerol (dihexadecanoyl, n-C16:0) + H+ + 1D-myo-Inositol 1-phosphate in the cytosol. PLCD, no gene assigned.

Subsystem: Fatty Acid Metabolism